Phosphatidylethanolamine Biosynthesis PE(20:5(5Z,8Z,11Z,14Z,17Z)/20:0) (PW152387)

Organism: Bos taurus
Category: Metabolic
Propagated by homology from PW016490

Summary
Phosphatidylethanolamines (PE) are a class of phospholipids that incorporate a phosphoric acid headgroup into a diacylglycerol backbone. They are the second most abundant phospholipid in eukaryotic cell membranes, and contrary to phosphatidylcholine, it is concentrated with phosphatidylserine in the cell membrane's inner leaflet. In Homo sapiens, there exist two phosphatidylethanolamine biosynthesis pathways. In the visualization, all enzymes that are dark green in colour are membrane-localized. The first pathway synthesizes phosphatidylethanolamine from ethanolamine via the Kennedy pathway. First, the cytosol-localized enzyme choline/ethanolamine kinase catalyzes the conversion of choline into phosphocholine. Second, choline-phosphate cytidylyltransferase, localized to the endoplasmic reticulum membrane, catalyzes the conversion of phosphocholine to CDP-choline. Last, choline/ethanolaminephosphotransferase catalyzes phosphatidylcholine biosynthesis from CDP-choline. It requires either magnesium or manganese ions as cofactors. Phosphatidylethanolamine is also synthesized from phosphatidylserine at the mitochondrial inner membrane by phosphatidylserine decarboxylase. Phosphatidylserine, itself, is synthesized using a base-exchange reaction with phosphatidylcholine. This reaction is catalyzed by phosphatidylserine synthase which is located in the endoplasmic reticulum membrane.

Proteins
Ethanolamine-phosphate cytidylyltransferase (PCYT2, Q5EA75)

Metabolites
Adenosine diphosphate; Adenosine triphosphate; Carbon dioxide; CDP-ethanolamine; Choline; Cytidine monophosphate; Cytidine triphosphate; DG(20:5(5Z,8Z,11Z,14Z,17Z)/20:0/0:0); Ethanolamine; Hydrogen Ion; L-Serine; O-Phosphoethanolamine; PC(20:5(5Z,8Z,11Z,14Z,17Z)/20:0); PE(20:5(5Z,8Z,11Z,14Z,17Z)/20:0); Phosphatidylcholine; PS(20:5(5Z,8Z,11Z,14Z,17Z)/20:0); Pyrophosphate

Reactions among these elements
1. Ethanolamine + Adenosine triphosphate => O-Phosphoethanolamine + Adenosine diphosphate + Hydrogen Ion; enzyme: Choline/ethanolamine kinase
2. Cytidine triphosphate + O-Phosphoethanolamine => Pyrophosphate + CDP-ethanolamine; enzyme: Ethanolamine-phosphate cytidylyltransferase (PCYT2)
3. CDP-ethanolamine + DG(20:5(5Z,8Z,11Z,14Z,17Z)/20:0/0:0) => Cytidine monophosphate + PE(20:5(5Z,8Z,11Z,14Z,17Z)/20:0); enzyme: Choline/ethanolaminephosphotransferase
4. PC(20:5(5Z,8Z,11Z,14Z,17Z)/20:0) + L-Serine => Choline + PS(20:5(5Z,8Z,11Z,14Z,17Z)/20:0); enzyme: Phosphatidylserine synthase
5. PS(20:5(5Z,8Z,11Z,14Z,17Z)/20:0) => PE(20:5(5Z,8Z,11Z,14Z,17Z)/20:0) + Carbon dioxide; enzyme: Phosphatidylserine decarboxylase